A KEGG organism pathway
Organism: Carettochelys insculpta (pitted-shelled turtle) (Eukaryotes > Animals > Reptiles > Testudines)
Genes are placed on KEGG's reference pathway by orthology. The organism may not use every step.
Only part of this genome's gene assignments is listed here. (part 6 of 13)

## Reaction sequence 96 (genes listed for only part of it)
1) 1-Phosphatidyl-D-myo-inositol <=> (GlcNAc)1 (Ino-P)1. UDP-N-acetyl-D-glucosamine + 1-Phosphatidyl-D-myo-inositol <=> UDP + G00143 (R05916, EC 2.4.1.198). Catalysed by phosphatidylinositol N-acetylglucosaminyltransferase subunit A: PIGA (142012656); phosphatidylinositol N-acetylglucosaminyltransferase subunit H: PIGH (142014536); phosphatidylinositol N-acetylglucosaminyltransferase subunit C: PIGC (142018058); phosphatidylinositol N-acetylglucosaminyltransferase subunit Q: PIGQ (142021552); phosphatidylinositol N-acetylglucosaminyltransferase subunit P: PIGP (142014149); dolichol phosphate-mannose biosynthesis regulatory protein: DPM2 (142023997); phosphatidylinositol N-acetylglucosaminyltransferase subunit Y: PIGY (142012799).
2) (GlcNAc)1 (Ino-P)1 <=> (GlcN)1 (Ino-P)1. G00143 + H2O <=> G00144 + Acetate (R05917, EC 3.5.1.89). Catalysed by N-acetylglucosaminylphosphatidylinositol deacetylase: PIGL (142022931).
3) (GlcN)1 (Ino-P)1 <=> (GlcN)1 (Ino(acyl)-P)1. Reaction R05918.
4) (GlcN)1 (Ino(acyl)-P)1 <=> (GlcN)1 (Ino(acyl)-P)1 (Man)1. Dolichyl phosphate D-mannose + G00145 <=> Dolichyl phosphate + G00146 (R05919, EC 2.4.1.-). Catalysed by GPI mannosyltransferase 1 subunit M: PIGM (142010327); GPI mannosyltransferase 1 subunit X: PIGX (142018292).
5) (GlcN)1 (Ino(acyl)-P)1 (Man)1 <=> (GlcN)1 (Ino(acyl)-P)1 (Man)2. G00146 + Dolichyl phosphate D-mannose <=> G13128 + Dolichyl phosphate (R12350, EC 2.4.1.-). Catalysed by GPI mannosyltransferase 2: PIGV (142001164).
6) (GlcN)1 (Ino(acyl)-P)1 (Man)2 <=> (GlcN)1 (Ino(acyl)-P)1 (Man)2 (EtN)1 (P)1. G13128 + Phosphatidylethanolamine <=> G00148 + 1,2-Diacyl-sn-glycerol (R12351, EC 2.7.-.-). Catalysed by GPI ethanolamine phosphate transferase 1: PIGN (142008681).
7) (GlcN)1 (Ino(acyl)-P)1 (Man)2 (EtN)1 (P)1 <=> (GlcN)1 (Ino(acyl)-P)1 (Man)3 (EtN)1 (P)1. Dolichyl phosphate D-mannose + G00148 <=> Dolichyl phosphate + G00149 (R05922, EC 2.4.1.-). Catalysed by GPI mannosyltransferase 3: PIGB (142019682).
8) (GlcN)1 (Ino(acyl)-P)1 (Man)3 (EtN)1 (P)1 <=> (GlcN)1 (Ino(acyl)-P)1 (Man)3 (EtN)2 (P)2. Phosphatidylethanolamine + G00149 <=> 1,2-Diacyl-sn-glycerol + G13044 (R08107, EC 2.7.-.-). Catalysed by GPI ethanolamine phosphate transferase 2/3 subunit F: PIGF (142010960).
9) (GlcN)1 (Ino(acyl)-P)1 (Man)3 (EtN)2 (P)2 <=> (GlcN)1 (Ino(acyl)-P)1 (Man)3 (EtN)3 (P)3. Phosphatidylethanolamine + G13044 <=> 1,2-Diacyl-sn-glycerol + G13152 (R12702, EC 2.7.-.-). Catalysed by GPI ethanolamine phosphate transferase 2/3 subunit F: PIGF; ethanolamine phosphate transferase 2 subunit G: PIGG (142013331).

## Reaction sequence 97 (genes listed for only part of it)
1) L-Glutamate <=> L-Glutamyl-tRNA(Glu). tRNA(Glu) + L-Glutamate + ATP <=> L-Glutamyl-tRNA(Glu) + Diphosphate + AMP (R05578, EC 6.1.1.17). Catalysed by glutamyl-tRNA synthetase: EARS2 (142021576); bifunctional glutamyl/prolyl-tRNA synthetase: EPRS1 (142011088).
2) L-Glutamyl-tRNA(Glu) <=> (S)-4-Amino-5-oxopentanoate. Reaction R04109.
3) (S)-4-Amino-5-oxopentanoate <=> 5-Aminolevulinate. Reaction R02272.
4) 5-Aminolevulinate <=> Porphobilinogen. 2 5-Aminolevulinate <=> Porphobilinogen + 2 H2O (R00036, EC 4.2.1.24). Catalysed by porphobilinogen synthase: ALAD (142023907).
5) Porphobilinogen <=> Hydroxymethylbilane. Reaction R00084.
6) Hydroxymethylbilane <=> Uroporphyrinogen III. Hydroxymethylbilane <=> Uroporphyrinogen III + H2O (R03165, EC 4.2.1.75). Catalysed by uroporphyrinogen-III synthase: UROS (142016184).
7) Uroporphyrinogen III <=> Coproporphyrinogen III. Uroporphyrinogen III <=> Coproporphyrinogen III + 4 CO2 (R03197, EC 4.1.1.37). Catalysed by uroporphyrinogen decarboxylase: UROD (142017847).
8) Coproporphyrinogen III <=> Protoporphyrinogen IX. Coproporphyrinogen III + Oxygen <=> Protoporphyrinogen IX + 2 CO2 + 2 H2O (R03220, EC 1.3.3.3). Catalysed by coproporphyrinogen III oxidase: CPOX (142007024).
9) Protoporphyrinogen IX <=> Protoporphyrin. Protoporphyrinogen IX + 3 Oxygen <=> Protoporphyrin + 3 Hydrogen peroxide (R03222, EC 1.3.3.4). Catalysed by protoporphyrinogen/coproporphyrinogen III oxidase: PPOX (142003681).
10) Protoporphyrin <=> Heme. Protoporphyrin + Fe2+ <=> Heme + 2 H+ (R00310, EC 4.98.1.1). Catalysed by protoporphyrin/coproporphyrin ferrochelatase: FECH (142013842).

## Reaction sequence 98
1) L-Glutamine <=> Carbamoyl phosphate. 2 ATP + L-Glutamine + HCO3- + H2O <=> 2 ADP + Orthophosphate + L-Glutamate + Carbamoyl phosphate (R00575, EC 6.3.5.5). Catalysed by carbamoyl-phosphate synthase / aspartate carbamoyltransferase / dihydroorotase: CAD (142011681).
2) Carbamoyl phosphate <=> N-Carbamoyl-L-aspartate. Carbamoyl phosphate + L-Aspartate <=> Orthophosphate + N-Carbamoyl-L-aspartate (R01397, EC 2.1.3.2). Catalysed by carbamoyl-phosphate synthase / aspartate carbamoyltransferase / dihydroorotase: CAD.
3) N-Carbamoyl-L-aspartate <=> (S)-Dihydroorotate. (S)-Dihydroorotate + H2O <=> N-Carbamoyl-L-aspartate (R01993, EC 3.5.2.3). Catalysed by carbamoyl-phosphate synthase / aspartate carbamoyltransferase / dihydroorotase: CAD.
4) (S)-Dihydroorotate <=> Orotate. (S)-Dihydroorotate + Quinone <=> Orotate + Hydroquinone (R01868, EC 1.3.5.2). Catalysed by dihydroorotate dehydrogenase: DHODH (142020515).
5) Orotate + 5-Phospho-alpha-D-ribose 1-diphosphate <=> Orotidine 5'-phosphate. Orotidine 5'-phosphate + Diphosphate <=> Orotate + 5-Phospho-alpha-D-ribose 1-diphosphate (R01870, EC 2.4.2.10). Catalysed by uridine monophosphate synthetase: UMPS (142016754).
6) Orotidine 5'-phosphate <=> UMP. Orotidine 5'-phosphate <=> UMP + CO2 (R00965, EC 4.1.1.23). Catalysed by uridine monophosphate synthetase: UMPS.

## Reaction sequence 99 (genes listed for only part of it)
1) Propanoyl-CoA <=> Propenoyl-CoA. Electron-transferring flavoprotein + Propanoyl-CoA <=> Reduced electron-transferring flavoprotein + Propenoyl-CoA (R04432, EC 1.3.8.1). Catalysed by butyryl-CoA dehydrogenase: ACADS. Alternatively: Propanoyl-CoA + Oxygen <=> Propenoyl-CoA + Hydrogen peroxide (R12356, EC 1.3.3.6). Catalysed by acyl-CoA oxidase: ACOX3, ACOX1.
2) Propenoyl-CoA <=> 3-Hydroxypropionyl-CoA. 3-Hydroxypropionyl-CoA <=> Propenoyl-CoA + H2O (R03045, EC 4.2.1.17). Catalysed by enoyl-CoA hydratase: ECHS1; enoyl-CoA hydratase / 3-hydroxyacyl-CoA dehydrogenase / 3,2-trans-enoyl-CoA isomerase: EHHADH; enoyl-CoA hydratase / long-chain 3-hydroxyacyl-CoA dehydrogenase: HADHA.
3) 3-Hydroxypropionyl-CoA <=> 3-Hydroxypropanoate. 3-Hydroxypropanoate + CoA <=> 3-Hydroxypropionyl-CoA + H2O (R03158, EC 3.1.2.4). Catalysed by 3-hydroxyisobutyryl-CoA hydrolase: HIBCH (142017235).
4) 3-Hydroxypropanoate <=> 3-Oxopropanoate. Reaction R01608.
5) 3-Oxopropanoate <=> Acetyl-CoA. 3-Oxopropanoate + CoA + NAD+ <=> Acetyl-CoA + CO2 + NADH + H+ (R00705, EC 1.2.1.18, 1.2.1.27). Catalysed by malonate-semialdehyde dehydrogenase (acetylating) / methylmalonate-semialdehyde dehydrogenase: ALDH6A1 (142014354). Alternatively: 3-Oxopropanoate + CoA + NADP+ <=> Acetyl-CoA + CO2 + NADPH + H+ (R00706, EC 1.2.1.18). Catalysed by malonate-semialdehyde dehydrogenase (acetylating) / methylmalonate-semialdehyde dehydrogenase: ALDH6A1.

## Reaction sequence 100 (genes listed for only part of it)
1) [Protein]-L-serine + UDP-N-acetyl-D-galactosamine <=> Tn antigen. UDP-N-acetyl-D-galactosamine + [Protein]-L-serine <=> UDP + Tn antigen (R05907, EC 2.4.1.41). Catalysed by polypeptide N-acetylgalactosaminyltransferase: GALNT6 (142002975), GALNT8 (142007117), GALNT15 (142007907), GALNT12 (142008712), GALNT11 (142008940), GALNT1 (142009653), GALNT2 (142010345), GALNT14 (142011042), GALNTL6 (142012066), GALNT7 (142012564), GALNT16 (142014518), GALNT18 (142014577), GALNT3 (142016729), GALNT13 (142017030), GALNT5 (142017074), GALNT10 (142021397), GALNT4 (142022326), GALNT9 (142022655), GALNT17 (142023112).
2) Tn antigen <=> Thomsen-Friedenreich antigen. UDP-D-galactose + Tn antigen <=> UDP + Thomsen-Friedenreich antigen (R05908, EC 2.4.1.122). Catalysed by glycoprotein-N-acetylgalactosamine 3-beta-galactosyltransferase: 142003145, 142003147, C1GALT1 (142007982); C1GALT1-specific chaperone 1: C1GALT1C1 (142020184).
3) Thomsen-Friedenreich antigen <=> (Gal)1 (GalNAc)1 (GlcNAc)1 (Ser/Thr)1. UDP-N-acetyl-D-glucosamine + Thomsen-Friedenreich antigen <=> UDP + G00025 (R05912, EC 2.4.1.102). Catalysed by beta-1,3-galactosyl-O-glycosyl-glycoprotein beta-1,6-N-acetylglucosaminyltransferase: GCNT1 (142013409); N-acetylglucosaminyltransferase 3, mucin type: GCNT3 (142019779); beta-1,6-N-acetylglucosaminyltransferase 4: GCNT4 (142013155).
4) From the product of step 1: Tn antigen <=> (GalNAc)1 (GlcNAc)1 (Ser/Thr)1. Reaction R05909.
5) (GalNAc)1 (GlcNAc)1 (Ser/Thr)1 <=> (GalNAc)1 (GlcNAc)2 (Ser/Thr)1. UDP-N-acetyl-D-glucosamine + G00028 <=> UDP + G00029 (R05915, EC 2.4.1.148). Catalysed by N-acetylglucosaminyltransferase 3, mucin type: GCNT3.
6) From the product of step 1: Tn antigen <=> (GalNAc)1 (GlcNAc)1 (Ser/Thr)1. UDP-N-acetyl-D-glucosamine + Tn antigen <=> UDP + G00031 (R05910, EC 2.4.1.102). Catalysed by beta-1,3-galactosyl-O-glycosyl-glycoprotein beta-1,6-N-acetylglucosaminyltransferase: GCNT1.

## Reaction sequence 101 (genes listed for only part of it)
1) L-Aspartate <=> Iminoaspartate. L-Aspartate + NAD+ <=> Iminoaspartate + NADH + H+ (R07410, EC 1.4.1.21). Catalysed by aspartate dehydrogenase: ASPDH (142024276). Alternatively: L-Aspartate + NADP+ <=> Iminoaspartate + NADPH + H+ (R07407, EC 1.4.1.21). Catalysed by aspartate dehydrogenase: ASPDH.
2) Iminoaspartate <=> Quinolinate. Reaction R04292.
3) Quinolinate <=> Nicotinate D-ribonucleotide. Reaction R03348 (QPRT), as in step 7 of reaction sequence 20.
4) Nicotinate D-ribonucleotide <=> Deamino-NAD+. Reaction R03005 (NMNAT1, NMNAT2, NMNAT3), as in step 8 of reaction sequence 20.
5) Deamino-NAD+ <=> NAD+. Reaction R00257 (NADSYN1), as in step 9 of reaction sequence 20.

## Reaction sequence 102 (genes listed for only part of it)
1) Xanthine <=> Urate. Reaction R02103 (XDH), as in step 7 of reaction sequence 15. Alternatively: Reaction R02107 (XDH), as in step 7 of reaction sequence 15.
2) Urate <=> 5-Hydroxyisourate. Urate + Oxygen + H2O <=> 5-Hydroxyisourate + Hydrogen peroxide (R02106, EC 1.7.3.3). Catalysed by urate oxidase: 142017917, 142017933.
3) 5-Hydroxyisourate <=> 5-Hydroxy-2-oxo-4-ureido-2,5-dihydro-1H-imidazole-5-carboxylate. Reaction R06601.
4) 5-Hydroxy-2-oxo-4-ureido-2,5-dihydro-1H-imidazole-5-carboxylate <=> (S)-Allantoin. Reaction R06604.
5) (S)-Allantoin <=> Allantoate. (S)-Allantoin + H2O <=> Allantoate (R02425, EC 3.5.2.5). Catalysed by allantoinase: 142018689.
6) Allantoate <=> Urea. Allantoate + H2O <=> (S)-Ureidoglycolate + Urea (R02422, EC 3.5.3.4). Catalysed by allantoicase: ALLC (142010726).

## Reaction sequence 103 (genes listed for only part of it)
1) L-Glutamyl-tRNA(Glu) <=> (S)-4-Amino-5-oxopentanoate. Reaction R04109.
2) (S)-4-Amino-5-oxopentanoate <=> 5-Aminolevulinate. Reaction R02272.
3) 5-Aminolevulinate <=> Porphobilinogen. Reaction R00036 (ALAD), as in step 4 of reaction sequence 97.
4) Porphobilinogen <=> Hydroxymethylbilane. Reaction R00084.
5) Hydroxymethylbilane <=> Uroporphyrinogen III. Reaction R03165 (UROS), as in step 6 of reaction sequence 97.
6) Uroporphyrinogen III <=> Coproporphyrinogen III. Reaction R03197 (UROD), as in step 7 of reaction sequence 97.
7) Coproporphyrinogen III <=> Coproporphyrin III. Coproporphyrinogen III + 3 Oxygen <=> Coproporphyrin III + 3 Hydrogen peroxide (R04178, EC 1.3.3.15). Catalysed by protoporphyrinogen/coproporphyrinogen III oxidase: PPOX.
8) Coproporphyrin III <=> Fe-coproporphyrin III. Fe-coproporphyrin III + 2 H+ <=> Coproporphyrin III + Fe2+ (R11329, EC 4.99.1.9). Catalysed by protoporphyrin/coproporphyrin ferrochelatase: FECH.
9) Fe-coproporphyrin III <=> Heme. Reaction R11522.

## Reaction sequence 104
1) Octanoyl-[acp] <=> [Lipoyl-carrier protein E2]-N6-octanoyl-L-lysine. Octanoyl-[acp] + Lipoyl-carrier protein E2 <=> [Lipoyl-carrier protein E2]-N6-octanoyl-L-lysine + Acyl-carrier protein (R12427, EC 2.3.1.181). Catalysed by lipoyltransferase 1: LIPT1.
2) [Lipoyl-carrier protein E2]-N6-octanoyl-L-lysine <=> Enzyme N6-(dihydrolipoyl)lysine. [Lipoyl-carrier protein E2]-N6-octanoyl-L-lysine + [Fe-S] cluster scaffold protein carrying a [4Fe-4S]2+ cluster + 2 S-Adenosyl-L-methionine + 2 Reduced [2Fe-2S] ferredoxin + 8 H+ <=> Enzyme N6-(dihydrolipoyl)lysine + [Fe-S] cluster scaffold protein + 2 Hydrogen sulfide + 4 Fe2+ + 2 L-Methionine + 2 5'-Deoxyadenosine + 2 Oxidized [2Fe-2S] ferredoxin (R12423, EC 2.8.1.8). Catalysed by lipoyl synthase: LIAS.
3) From the substrate of step 1: Octanoyl-[acp] <=> [Glycine cleavage system H]-N6-octanoyl-L-lysine. Reaction R12428 (LIPT2), as in step 1 of reaction sequence 78.
4) [Glycine cleavage system H]-N6-octanoyl-L-lysine <=> Dihydrolipoylprotein. Reaction R12424 (LIAS), as in step 2 of reaction sequence 78.

## Reaction sequence 105 (genes listed for only part of it)
1) Betaine <=> N,N-Dimethylglycine. Reaction R13016.
2) N,N-Dimethylglycine <=> Sarcosine. Reaction R01565 (DMGDH), as in step 2 of reaction sequence 79.
3) Sarcosine <=> Glycine. Sarcosine + H2O + Oxygen <=> Glycine + Formaldehyde + Hydrogen peroxide (R00610, EC 1.5.3.1). Catalysed by sarcosine oxidase / L-pipecolate oxidase: PIPOX (142023084).
4) Glycine <=> L-Serine. Reaction R00945 (SHMT2, SHMT1), as in step 1 of reaction sequence 36.
5) L-Serine <=> Pyruvate. L-Serine <=> Pyruvate + Ammonia (R00220, EC 4.3.1.17, 4.3.1.19). Catalysed by threonine dehydratase: 142016026; L-serine/L-threonine ammonia-lyase: 142022508, SDSL (142022604).

## Reaction sequence 106 (genes listed for only part of it)
1) Progesterone <=> 11-Deoxycorticosterone. Progesterone + [Reduced NADPH---hemoprotein reductase] + Oxygen <=> 11-Deoxycorticosterone + [Oxidized NADPH---hemoprotein reductase] + H2O (R02213, EC 1.14.14.16). Catalysed by steroid 21-monooxygenase: CYP21A2.
2) 11-Deoxycorticosterone <=> Corticosterone. 11-Deoxycorticosterone + 2 Reduced ferredoxin + Oxygen + 2 H+ <=> Corticosterone + 2 Oxidized ferredoxin + H2O (R03851, EC 1.14.15.4). Catalysed by steroid 11beta-monooxygenase: 142009015.
3) Corticosterone <=> 18-Hydroxycorticosterone. Reaction R03262.
4) 18-Hydroxycorticosterone <=> Aldosterone. Reaction R03263.

## Reaction sequence 107 (genes listed for only part of it)
1) Cholic acid <=> Choloyl-CoA. Reaction R02794.
2) Choloyl-CoA <=> Taurocholate. Choloyl-CoA + Taurine <=> CoA + Taurocholate (R03720, EC 2.3.1.65). Catalysed by bile acid-CoA:amino acid N-acyltransferase: BAAT, 142014020.
3) From the product of step 1: Choloyl-CoA <=> Glycocholate. Choloyl-CoA + Glycine <=> CoA + Glycocholate (R03718, EC 2.3.1.65). Catalysed by bile acid-CoA:amino acid N-acyltransferase: BAAT, 142014020.

## Reaction sequence 108 (genes listed for only part of it)
1) Phosphatidate <=> CDP-diacylglycerol. CTP + Phosphatidate <=> Diphosphate + CDP-diacylglycerol (R01799, EC 2.7.7.41). Catalysed by phosphatidate cytidylyltransferase: CDS2 (142004247), CDS1 (142012159).
2) CDP-diacylglycerol <=> Phosphatidylserine. Reaction R01800.
3) Phosphatidylserine <=> Phosphatidylethanolamine. Phosphatidylserine <=> Phosphatidylethanolamine + CO2 (R02055, EC 4.1.1.65). Catalysed by phosphatidylserine decarboxylase: 142014951, PISD (142022795).

## Further reactions
* Obtusifoliol <=> 4alpha-Methyl-5alpha-ergosta-8,14,24(28)-trien-3beta-ol. Obtusifoliol + 3 [Reduced NADPH---hemoprotein reductase] + 3 Oxygen <=> 4alpha-Methyl-5alpha-ergosta-8,14,24(28)-trien-3beta-ol + Formate + 3 [Oxidized NADPH---hemoprotein reductase] + 4 H2O (R05731, EC 1.14.14.154). Catalysed by sterol 14alpha-demethylase: CYP51A1.
* 4alpha-Methyl-5alpha-ergosta-8,14,24(28)-trien-3beta-ol <=> 4alpha-Methylfecosterol. 4alpha-Methyl-5alpha-ergosta-8,14,24(28)-trien-3beta-ol + NADPH + H+ <=> 4alpha-Methylfecosterol + NADP+ (R07483, EC 1.3.1.70). Catalysed by Delta14-sterol reductase: TM7SF2.
* 4alpha-Methylfecosterol <=> 24-Methylenelophenol (R07484, EC 5.3.3.5). Catalysed by cholestenol Delta-isomerase: EBP.
* 5-Dehydroavenasterol <=> Isofucosterol (R07487, EC 1.3.1.21). Catalysed by 7-dehydrocholesterol reductase: DHCR7.
* Isofucosterol <=> beta-Sitosterol. Isofucosterol + NADPH + H+ <=> beta-Sitosterol + NADP+ (R07488, EC 1.3.1.-). Catalysed by Delta24-sterol reductase: DHCR24.
* 5-Dehydroepisterol <=> 24-Methylenecholesterol (R07492, EC 1.3.1.21). Catalysed by 7-dehydrocholesterol reductase: DHCR7.
* 24-Methylenecholesterol <=> Campesterol. 24-Methylenecholesterol + NADPH + H+ <=> Campesterol + NADP+ (R07493, EC 1.3.1.-). Catalysed by Delta24-sterol reductase: DHCR24.
* (3S)-Citramalyl-CoA <=> Acetyl-CoA + Pyruvate (R00237, EC 4.1.3.25). Catalysed by (S)-citramalyl-CoA lyase: CLYBL (142005941).
* OPC8-CoA <=> trans-2-Enoyl-OPC8-CoA. OPC8-CoA + FAD <=> trans-2-Enoyl-OPC8-CoA + FADH2 (R07888, EC 1.3.3.6). Catalysed by acyl-CoA oxidase: ACOX3, ACOX1.
* 3-Oxo-OPC8-CoA <=> OPC6-CoA. OPC6-CoA + Acetyl-CoA <=> CoA + 3-Oxo-OPC8-CoA (R07891, EC 2.3.1.16). Catalysed by acetyl-CoA acyltransferase 1: ACAA1.
* OPC6-CoA <=> trans-2-Enoyl-OPC6-CoA. OPC6-CoA + FAD <=> trans-2-Enoyl-OPC6-CoA + FADH2 (R07892, EC 1.3.3.6). Catalysed by acyl-CoA oxidase: ACOX3, ACOX1.
* 3-Oxo-OPC6-CoA <=> OPC4-CoA. OPC4-CoA + Acetyl-CoA <=> CoA + 3-Oxo-OPC6-CoA (R07895, EC 2.3.1.16). Catalysed by acetyl-CoA acyltransferase 1: ACAA1.
* OPC4-CoA <=> trans-2-Enoyl-OPC4-CoA. OPC4-CoA + FAD <=> trans-2-Enoyl-OPC4-CoA + FADH2 (R07896, EC 1.3.3.6). Catalysed by acyl-CoA oxidase: ACOX3, ACOX1.
* 3-Oxo-OPC4-CoA <=> (+)-7-Isojasmonic acid CoA. (+)-7-Isojasmonic acid CoA + Acetyl-CoA <=> CoA + 3-Oxo-OPC4-CoA (R07899, EC 2.3.1.16). Catalysed by acetyl-CoA acyltransferase 1: ACAA1.
* Pyruvate <=> Oxaloacetate. ATP + Pyruvate + HCO3- <=> ADP + Orthophosphate + Oxaloacetate (R00344, EC 6.4.1.1). Catalysed by pyruvate carboxylase: PC (142018828).
* Citrate <=> Acetyl-CoA. ATP + Citrate + CoA <=> ADP + Orthophosphate + Acetyl-CoA + Oxaloacetate (R00352, EC 2.3.3.8). Catalysed by ATP citrate (pro-S)-lyase: ACLY (142002664).
* (2S)-Ethylmalonyl-CoA <=> (2R)-Ethylmalonyl-CoA (R09979, EC 5.1.99.1). Catalysed by methylmalonyl-CoA/ethylmalonyl-CoA epimerase: MCEE.
* 2-Oxoglutarate <=> L-Glutamate. L-Glutamate + NADP+ + H2O <=> 2-Oxoglutarate + Ammonia + NADPH + H+ (R00248, EC 1.4.1.3). Catalysed by glutamate dehydrogenase (NAD(P)+): GLUD1 (142016042), 142021069.
* D-Erythrose 4-phosphate + Glycerone phosphate <=> Sedoheptulose 1,7-bisphosphate. Sedoheptulose 1,7-bisphosphate <=> Glycerone phosphate + D-Erythrose 4-phosphate (R01829, EC 4.1.2.13). Catalysed by fructose-bisphosphate aldolase, class I: ALDOB, ALDOC.
* 3-Methyl-2-oxobutanoic acid <=> L-Valine. L-Valine + 2-Oxoglutarate <=> 3-Methyl-2-oxobutanoic acid + L-Glutamate (R01214, EC 2.6.1.42). Catalysed by branched-chain amino acid aminotransferase: BCAT1, BCAT2.
* (S)-3-Methyl-2-oxopentanoic acid <=> L-Isoleucine. L-Isoleucine + 2-Oxoglutarate <=> (S)-3-Methyl-2-oxopentanoic acid + L-Glutamate (R02199, EC 2.6.1.42). Catalysed by branched-chain amino acid aminotransferase: BCAT1, BCAT2.
* D-Glycerate <=> 2-Phospho-D-glycerate. D-Glycerate + ATP <=> 2-Phospho-D-glycerate + ADP (R08572, EC 2.7.1.165). Catalysed by glycerate 2-kinase: GLYCTK (142018947).
* Malonyl-[acp] methyl ester <=> 3-Ketoglutaryl-[acp] methyl ester. Malonyl-[acp] methyl ester + Malonyl-[acyl-carrier protein] <=> 3-Ketoglutaryl-[acp] methyl ester + CO2 + Acyl-carrier protein (R10115, EC 2.3.1.179). Catalysed by 3-oxoacyl-[acyl-carrier-protein] synthase II: OXSM.
* Glutaryl-[acp] methyl ester <=> 3-Ketopimeloyl-[acp] methyl ester. Glutaryl-[acp] methyl ester + Malonyl-[acyl-carrier protein] <=> 3-Ketopimeloyl-[acp] methyl ester + CO2 + Acyl-carrier protein (R10119, EC 2.3.1.179). Catalysed by 3-oxoacyl-[acyl-carrier-protein] synthase II: OXSM.
* alpha-D-Sedoheptulopyranose 7-phosphate <=> 2-epi-5-epi-Valiolone. alpha-D-Sedoheptulopyranose 7-phosphate <=> 2-epi-5-epi-Valiolone + Orthophosphate (R10937, EC 4.2.3.152). Catalysed by 2-epi-5-epi-valiolone synthase: 142018799.
* Dodecanoyl-[acyl-carrier protein] <=> Dodecanoic acid. Dodecanoyl-[acyl-carrier protein] + H2O <=> Acyl-carrier protein + Dodecanoic acid (R04014, EC 3.1.2.21). Catalysed by medium-chain acyl-[acyl-carrier-protein] hydrolase: OLAH (142008320).
* Uridine <=> alpha-D-Ribose 1-phosphate. Uridine + Orthophosphate <=> Uracil + alpha-D-Ribose 1-phosphate (R01876, EC 2.4.2.3). Catalysed by uridine phosphorylase: UPP1 (142008737), UPP2 (142016807).
* Riboflavin <=> FMN. ATP + Riboflavin <=> ADP + FMN (R00549, EC 2.7.1.26). Catalysed by riboflavin kinase: RFK (142013411).
* FMN <=> FAD. ATP + FMN <=> Diphosphate + FAD (R00161, EC 2.7.7.2). Catalysed by FAD synthetase: FLAD1 (142003927).
* L-Cystathionine <=> L-Homocysteine. L-Cystathionine + H2O <=> L-Homocysteine + Ammonia + Pyruvate (R01286, EC 4.4.1.13). Catalysed by kynurenine---oxoglutarate transaminase / cysteine-S-conjugate beta-lyase / glutamine---phenylpyruvate transaminase: KYAT3 (142018041), 142024042.
* L-Homocysteine <=> L-Methionine. 5-Methyltetrahydrofolate + L-Homocysteine <=> Tetrahydrofolate + L-Methionine (R00946, EC 2.1.1.13). Catalysed by 5-methyltetrahydrofolate--homocysteine methyltransferase: MTR (142011139).
* Cob(II)yrinate a,c diamide <=> Adenosyl cobyrinate a,c diamide. 2 ATP + 2 Cob(II)yrinate a,c diamide + [Reduced NADPH---hemoprotein reductase] <=> 2 Triphosphate + 2 Adenosyl cobyrinate a,c diamide + [Oxidized NADPH---hemoprotein reductase] (R12184, EC 2.5.1.17). Catalysed by cob(I)alamin adenosyltransferase: MMAB (142022768).
* 5-Carboxy-2-pentenoyl-CoA <=> (3S)-3-Hydroxyadipyl-CoA. 5-Carboxy-2-pentenoyl-CoA + H2O <=> (3S)-3-Hydroxyadipyl-CoA (R06942, EC 4.2.1.17). Catalysed by enoyl-CoA hydratase: ECHS1; enoyl-CoA hydratase / 3-hydroxyacyl-CoA dehydrogenase / 3,2-trans-enoyl-CoA isomerase: EHHADH; enoyl-CoA hydratase / long-chain 3-hydroxyacyl-CoA dehydrogenase: HADHA.
* (3S)-3-Hydroxyadipyl-CoA <=> 3-Oxoadipyl-CoA. (3S)-3-Hydroxyadipyl-CoA + NAD+ <=> 3-Oxoadipyl-CoA + NADH + H+ (R06941, EC 1.1.1.35). Catalysed by 3-hydroxyacyl-CoA dehydrogenase: HADH; enoyl-CoA hydratase / 3-hydroxyacyl-CoA dehydrogenase / 3,2-trans-enoyl-CoA isomerase: EHHADH.
* D-Fructose 6-phosphate <=> D-Mannose 6-phosphate. D-Mannose 6-phosphate <=> D-Fructose 6-phosphate (R00772, EC 5.3.1.8). Catalysed by mannose-6-phosphate isomerase: MPI (142019498).
* Oxaloacetate <=> L-Aspartate. L-Aspartate + 2-Oxoglutarate <=> Oxaloacetate + L-Glutamate (R00355, EC 2.6.1.1). Catalysed by aspartate aminotransferase, cytoplasmic: GOT1L1, GOT1; aspartate aminotransferase, mitochondrial: GOT2.
* Pyruvate <=> L-Alanine. L-Alanine + 2-Oxoglutarate <=> Pyruvate + L-Glutamate (R00258, EC 2.6.1.2). Catalysed by alanine transaminase: GPT (142008390), GPT2 (142020843).
* Glycine <=> 5-Aminolevulinate. Succinyl-CoA + Glycine <=> 5-Aminolevulinate + CoA + CO2 (R00830, EC 2.3.1.37). Catalysed by 5-aminolevulinate synthase: ALAS1 (142018966), ALAS2 (142025042).
* L-Glutamate <=> N-Acetyl-L-glutamate. Acetyl-CoA + L-Glutamate <=> CoA + N-Acetyl-L-glutamate (R00259, EC 2.3.1.1). Catalysed by N-acetylglutamate synthase: NAGS (142002793).
* (R)-4'-Phosphopantothenoyl-L-cysteine <=> Pantetheine 4'-phosphate. (R)-4'-Phosphopantothenoyl-L-cysteine <=> Pantetheine 4'-phosphate + CO2 (R03269, EC 4.1.1.36). Catalysed by phosphopantothenoylcysteine decarboxylase: PPCDC (142019929).
* Pantetheine 4'-phosphate <=> Dephospho-CoA. ATP + Pantetheine 4'-phosphate <=> Diphosphate + Dephospho-CoA (R03035, EC 2.7.7.3). Catalysed by phosphopantetheine adenylyltransferase / dephospho-CoA kinase: COASY (142002766).
* 7,8-Dihydroneopterin 3'-triphosphate <=> 6-Carboxy-5,6,7,8-tetrahydropterin. 7,8-Dihydroneopterin 3'-triphosphate + H2O <=> 6-Carboxy-5,6,7,8-tetrahydropterin + Acetaldehyde + Triphosphate (R09959, EC 4.1.2.50). Catalysed by 6-pyruvoyltetrahydropterin/6-carboxytetrahydropterin synthase: 142001461, PTS, 142001632.
* Acetate <=> Acetyl-CoA. ATP + Acetate + CoA <=> AMP + Diphosphate + Acetyl-CoA (R00235, EC 6.2.1.1). Catalysed by acetyl-CoA synthetase: 142010780, 142014351, ACSS2 (142022166).
* 2-Oxo-3-hydroxy-4-phosphobutanoate <=> O-Phospho-4-hydroxy-L-threonine. O-Phospho-4-hydroxy-L-threonine + 2-Oxoglutarate <=> 2-Oxo-3-hydroxy-4-phosphobutanoate + L-Glutamate (R05085, EC 2.6.1.52). Catalysed by phosphoserine aminotransferase: PSAT1.
* Pyridoxine phosphate <=> Pyridoxal phosphate. Pyridoxine phosphate + Oxygen <=> Hydrogen peroxide + Pyridoxal phosphate (R00278, EC 1.4.3.5). Catalysed by pyridoxamine 5'-phosphate oxidase: PNPO (142002807).
* Thiamin monophosphate <=> Thiamine. Thiamin monophosphate + H2O <=> Thiamine + Orthophosphate (R02135, EC 3.1.3.1, 3.1.3.2). Catalysed by alkaline phosphatase: ALPL, 142018225, 142018663; low molecular weight phosphotyrosine protein phosphatase: ACP1 (142011537).
* Thiamine <=> Thiamin diphosphate. ATP + Thiamine <=> AMP + Thiamin diphosphate (R00619, EC 2.7.6.2). Catalysed by thiamine pyrophosphokinase: TPK1 (142009677).
* L-Tryptophan <=> Tryptamine. L-Tryptophan <=> Tryptamine + CO2 (R00685, EC 4.1.1.105, 4.1.1.28). Catalysed by aromatic-L-amino-acid/L-tryptophan decarboxylase: DDC.
* 2-trans,6-trans-Farnesal <=> Farnesoic acid. 2-trans,6-trans-Farnesal + NAD+ + H2O <=> Farnesoic acid + NADH + H+ (R08146, EC 1.2.1.3). Catalysed by aldehyde dehydrogenase (NAD+): ALDH2, 142023023, ALDH16A1.
* L-Threonine <=> 2-Oxobutanoate. L-Threonine <=> 2-Oxobutanoate + Ammonia (R00996, EC 4.3.1.19). Catalysed by threonine dehydratase: 142016026; L-serine/L-threonine ammonia-lyase: 142022508, SDSL.
* L-Cystathionine <=> L-Cysteine. L-Cystathionine + H2O <=> L-Cysteine + Ammonia + 2-Oxobutanoate (R01001, EC 4.4.1.1). Catalysed by cystathionine gamma-lyase: CTH (142018048).
* L-Tyrosine <=> Tyramine. L-Tyrosine <=> Tyramine + CO2 (R00736, EC 4.1.1.28). Catalysed by aromatic-L-amino-acid/L-tryptophan decarboxylase: DDC.
* Ammonia <=> L-Glutamine. ATP + L-Glutamate + Ammonia <=> ADP + Orthophosphate + L-Glutamine (R00253, EC 6.3.1.2). Catalysed by glutamine synthetase: GLUL (142017459), 142023858.
* (2R)-3-Sulfolactate <=> 3-Sulfopyruvate. (2R)-3-Sulfolactate + NAD+ <=> 3-Sulfopyruvate + NADH + H+ (R07136, EC 1.1.1.37). Catalysed by malate dehydrogenase: MDH1; malate dehydrogenase: MDH2.
* N-Acetylornithine <=> L-Ornithine. N-Acetylornithine + H2O <=> Acetate + L-Ornithine (R00669, EC 3.5.1.14). Catalysed by aminoacylase: ACY1 (142018912).
* L-Aspartate <=> beta-Alanine. L-Aspartate <=> beta-Alanine + CO2 (R00489, EC 4.1.1.11, 4.1.1.15). Catalysed by glutamate decarboxylase: 142008287, GAD2, GAD1; sulfinoalanine decarboxylase / aspartate 1-decarboxylase: CSAD (142002969), GADL1 (142008813).
* Pantothenate <=> D-4'-Phosphopantothenate. ATP + Pantothenate <=> ADP + D-4'-Phosphopantothenate (R03018, EC 2.7.1.33). Catalysed by type II pantothenate kinase: PANK2 (142012318), PANK1 (142016136), PANK3 (142021126).
* Dephospho-CoA <=> CoA. ATP + Dephospho-CoA <=> ADP + CoA (R00130, EC 2.7.1.24). Catalysed by phosphopantetheine adenylyltransferase / dephospho-CoA kinase: COASY.
* Acetoacetate <=> (R)-3-Hydroxybutanoate. (R)-3-Hydroxybutanoate + NAD+ <=> Acetoacetate + NADH + H+ (R01361, EC 1.1.1.30). Catalysed by 3-hydroxybutyrate dehydrogenase: 142018473.
* Spermine <=> 3-Aminopropanal. Spermine + Oxygen + H2O <=> Spermidine + 3-Aminopropanal + Hydrogen peroxide (R09076, EC 1.5.3.16). Catalysed by spermine oxidase: SMOX (142012322).
* 3-Aminopropanal <=> beta-Alanine. 3-Aminopropanal + NAD+ + H2O <=> beta-Alanine + NADH + H+ (R00904, EC 1.2.1.3, 1.2.1.5). Catalysed by aldehyde dehydrogenase (NAD+): ALDH2, 142023023, ALDH16A1; aldehyde dehydrogenase (NAD(P)+): 142014061, 142014893; aldehyde dehydrogenase family 9 member A1: ALDH9A1; aldehyde dehydrogenase family 7 member A1: ALDH7A1.
* dTDP-glucose <=> dTDP-4-oxo-6-deoxy-D-glucose. dTDP-glucose <=> dTDP-4-oxo-6-deoxy-D-glucose + H2O (R06513, EC 4.2.1.46). Catalysed by dTDP-glucose 4,6-dehydratase: TGDS (142010749).
* N-Acetyl-alpha-D-galactosamine 1-phosphate <=> UDP-N-acetyl-D-galactosamine. UTP + N-Acetyl-alpha-D-galactosamine 1-phosphate <=> Diphosphate + UDP-N-acetyl-D-galactosamine (R10183, EC 2.7.7.83). Catalysed by UDP-N-acetylglucosamine/UDP-N-acetylgalactosamine diphosphorylase: UAP1, UAP1L1.
* Glycerone <=> Glycerone phosphate. ATP + Glycerone <=> ADP + Glycerone phosphate (R01011, EC 2.7.1.29). Catalysed by triose/dihydroxyacetone kinase / FAD-AMP lyase (cyclizing): TKFC (142014839).
* (S)-Malate <=> Pyruvate + CO2. (S)-Malate + NADP+ <=> Pyruvate + CO2 + NADPH + H+ (R00216, EC 1.1.1.40). Catalysed by malate dehydrogenase (oxaloacetate-decarboxylating)(NADP+): ME3 (142007252), ME1 (142011461).
* Sulfate <=> Adenylyl sulfate. ATP + Sulfate <=> Diphosphate + Adenylyl sulfate (R00529, EC 2.7.7.4). Catalysed by 3'-phosphoadenosine 5'-phosphosulfate synthase: PAPSS1 (142012144), PAPSS2 (142015732).
* Adenylyl sulfate <=> 3'-Phosphoadenylyl sulfate. ATP + Adenylyl sulfate <=> ADP + 3'-Phosphoadenylyl sulfate (R00509, EC 2.7.1.25). Catalysed by 3'-phosphoadenosine 5'-phosphosulfate synthase: PAPSS1, PAPSS2.
* 2,5-Dioxopentanoate <=> 2-Oxoglutarate. 2,5-Dioxopentanoate + NADP+ + H2O <=> 2-Oxoglutarate + NADPH + H+ (R00264, EC 1.2.1.3). Catalysed by aldehyde dehydrogenase (NAD+): ALDH2, 142023023, ALDH16A1.
* Phenylpyruvate <=> L-Phenylalanine. L-Phenylalanine + 2-Oxoglutarate <=> Phenylpyruvate + L-Glutamate (R00694, EC 2.6.1.1, 2.6.1.5). Catalysed by tyrosine aminotransferase: TAT; aspartate aminotransferase, cytoplasmic: GOT1L1, GOT1; aspartate aminotransferase, mitochondrial: GOT2.
* alpha-D-Glucose 6-phosphate <=> D-Glucose 1-phosphate. D-Glucose 1-phosphate <=> alpha-D-Glucose 6-phosphate (R00959, EC 5.4.2.2). Catalysed by phosphoglucomutase: PGM1; phosphoglucomutase / phosphopentomutase: PGM2 (142012435).
* L-Glutamate 5-semialdehyde <=> L-Glutamate. L-Glutamate 5-semialdehyde + NADP+ + H2O <=> L-Glutamate + NADPH + H+ (R13148, EC 1.2.1.88). Catalysed by 1-pyrroline-5-carboxylate dehydrogenase: ALDH4A1 (142000967).
* D-Mannose 6-phosphate <=> 3-Deoxy-D-glycero-D-galacto-non-2-ulopyranosonate 9-phosphate. Phosphoenolpyruvate + D-Mannose 6-phosphate + H2O <=> 3-Deoxy-D-glycero-D-galacto-non-2-ulopyranosonate 9-phosphate + Orthophosphate (R11439, EC 2.5.1.132). Catalysed by sialic acid synthase: NANS.

The pathway described above: Metabolic pathways - Carettochelys insculpta (pitted-shelled turtle)
KEGG pathway ciz01100
